Reactions with no subsystem in Paenibacillus polymyxa (strain E681) (part 6 of 6)
Subsystem of Path2Models BMID000000141863, a genome-scale metabolic model of Paenibacillus polymyxa (strain E681). It holds 680 reactions and 649 genes.

- H(+) + ω, mono-trans,octa-cis-decaprenyl diphosphate + a peptidoglycan dimer (mycobacteria) ⇌ 2 N-acetylglucosamine--N-acetylmuramyl-(pentapeptide) pyrophosphoryl-decaprenol in the intracellular. MNXR21372_i (EC 2.4.1.-), encoded by MetaCyc_GH6J_119_MONOMER.
- H(+) + N-acetylglucosamine--N-acetylmuramyl-(pentapeptide) pyrophosphoryl-decaprenol + UDP ⇌ N-acetylmuramoyl-pentapeptide-diphospho-decaprenol + UDP-N-acetyl-alpha-D-glucosamine(2-) in the intracellular. MNXR62270_i (EC 2.4.1.227), encoded by MetaCyc_GH6J_3115_MONOMER.
- UDP-N-acetylmuramoyl-L-alanyl-D-glutamyl-6-carboxy-L-lysyl-D-alanyl-D-alanine + trans,octacis-decaprenyl phosphate ⇌ N-acetylmuramoyl-pentapeptide-diphospho-decaprenol + UMP(2-) in the intracellular. MNXR62269_i (EC 2.7.8.-), encoded by MetaCyc_GH6J_3118_MONOMER.
- ditrans,octacis-undecaprenyl phosphate + UDP-N-acetylmuramoyl-L-alanyl-γ-D-glutamyl-L-lysyl-D-alanine ⇌ N-acetylmuramoyl-L-alanyl-γ-D-glutamyl-L-lysyl- D-alanyl-diphosphoundecaprenol + UMP(2-) in the intracellular. MNXR37391_i (EC 2.7.8.13), encoded by MetaCyc_GH6J_3118_MONOMER.
- H(+) + N-acetylmuramoyl-L-alanyl-D-glutamyl-L-lysyl-D-alanine-diphosphoundecaprenyl-N-acetylglucosamine + UDP ⇌ N-acetylmuramoyl-L-alanyl-γ-D-glutamyl-L-lysyl- D-alanyl-diphosphoundecaprenol + UDP-N-acetyl-alpha-D-glucosamine(2-) in the intracellular. MNXR62354_i (EC 2.4.1.227), encoded by MetaCyc_GH6J_3115_MONOMER.
- UDP-N-acetyl-alpha-D-glucosamine(2-) + ditrans,octacis-undecaprenyl phosphate ⇌ N-acetyl-D-glucosaminyldiphospho-ditrans,octacis-undecaprenol + UMP(2-) in the intracellular. UDP-N-acetyl-D-glucosamine:undecaprenyl-phosphate N-acetyl-D-glucosamine phosphotransferase (EC 2.7.8.33), encoded by MetaCyc_GH6J_4419_MONOMER.
- UDP-N-acetylmuramoyl-L-alanyl-gamma-D-glutamyl-L-lysyl-D-alanyl-D-alanine(3-) + ditrans,octacis-undecaprenyl phosphate ⇌ undecaprenyldiphosphonato-N-acetylmuramoyl-L-alanyl-D-gamma-glutamyl-L-lysyl-D-alanyl-D-alanine + UMP(2-) in the intracellular. MNXR36198_i (EC 2.7.8.13), encoded by MetaCyc_GH6J_3118_MONOMER.
- H(+) + UDP + N-acetyl-beta-D-mannosaminyl-(1->4)-N-acetyl-D-glucosaminyl undecaprenyl diphosphate ⇌ N-acetyl-D-glucosaminyldiphospho-ditrans,octacis-undecaprenol + UDP-N-acetyl-alpha-D-mannosamine in the intracellular. UDP-N-acetyl-D-mannosamine:N-acetyl-beta-D-glucosaminyldiphosphoundecaprenol beta-1,4-N-acetylmannosaminyltransferase (EC 2.4.1.187), encoded by MetaCyc_GH6J_4420_MONOMER.
- 4 H2O + 2 a peptidoglycan dimer (mycobacteria) ⇌ H(+) + a peptidoglycan with D,D cross-links (mycobacteria) + 4 D-alanine zwitterion + ω, mono-trans,octa-cis-decaprenyl diphosphate in the intracellular. MNXR21182_i, encoded by MetaCyc_GH6J_119_MONOMER.
- H(+) + a peptidoglycan with D,D cross-link (E. faecium) + 4 D-alanine zwitterion + Undecaprenyl diphosphate ⇌ 2 a peptidoglycan dimer (E. faeciums) + 3 H2O in the intracellular. MNXR62358_i (EC 3.4.16.4), encoded by MetaCyc_GH6J_89_MONOMER or MetaCyc_GH6J_521_MONOMER or MetaCyc_GH6J_2778_MONOMER or MetaCyc_GH6J_2799_MONOMER or MetaCyc_GH6J_4908_MONOMER.
- H(+) + a peptidoglycan tetramer with L,D cross-links (L-lys-D-Asn-L-Lys) + 4 D-alanine zwitterion + Undecaprenyl diphosphate ⇌ 2 a peptidoglycan dimer (tetrapeptide) + 3 H2O in the intracellular. MNXR62356_i (EC 3.4.16.-), no gene assigned.
- D-alanine zwitterion + a N-acetylglucosamine--N-acetylmuramyl-(tetrapeptide) pyrophosphoryl-undecaprenol ⇌ a lipid II + H2O in the intracellular. MNXR19851_i (EC 3.4.16.4), encoded by MetaCyc_GH6J_89_MONOMER or MetaCyc_GH6J_521_MONOMER or MetaCyc_GH6J_2778_MONOMER or MetaCyc_GH6J_2799_MONOMER or MetaCyc_GH6J_4908_MONOMER.
- D-alanine zwitterion + UDP-N-acetylmuramoyl-L-alanyl-γ-D-glutamyl-L-lysyl-D-alanine ⇌ UDP-N-acetylmuramoyl-L-alanyl-gamma-D-glutamyl-L-lysyl-D-alanyl-D-alanine(3-) + H2O in the intracellular. MNXR35070_i (EC 3.4.17.14), no gene assigned.
- H(+) + UDP-N-acetylmuramoyl-L-alanyl-gamma-D-glutamyl-L-lysyl-D-alanyl-D-alanine(3-) + ADP + phosphate ⇌ ATP + D-alanyl-D-alanine + UDP-N-acetylmuramoyl-L-alanyl-D-gamma-glutamyl-L-lysine(3-) in the intracellular. MNXR26369_i (EC 6.3.2.10), encoded by MetaCyc_GH6J_3119_MONOMER.
- H(+) + a peptidoglycan with D,D cross-link (S. aureus) + 4 D-alanine zwitterion + Undecaprenyl diphosphate ⇌ 2 a peptidoglycan dimer (S. aureus) + 3 H2O in the intracellular. MNXR62278_i (EC 3.4.16.4), encoded by MetaCyc_GH6J_89_MONOMER or MetaCyc_GH6J_521_MONOMER or MetaCyc_GH6J_2778_MONOMER or MetaCyc_GH6J_2799_MONOMER or MetaCyc_GH6J_4908_MONOMER.
- a peptidoglycan dimer (meso-diaminopimelate containing) + 2 H2O ⇌ a peptidoglycan with D,D cross-links (meso-diaminopimelate containing) + 2 D-alanine zwitterion + Undecaprenyl diphosphate in the intracellular. MNXR62348_i (EC 3.4.16.4), encoded by MetaCyc_GH6J_89_MONOMER or MetaCyc_GH6J_521_MONOMER or MetaCyc_GH6J_2778_MONOMER or MetaCyc_GH6J_2799_MONOMER or MetaCyc_GH6J_4908_MONOMER.
- undecaprenyldiphosphonato-N-acetyl-(N-acetylglucosaminyl)muramoyl-L-alanyl-gamma-D-glutamyl-L-lysyl-D-alanyl-D-alanine + peptidoglycan ⇌ peptidoglycan + Undecaprenyl diphosphate in the intracellular. MNXR61525_i (EC 2.4.1.129), encoded by MetaCyc_GH6J_2597_MONOMER.
- a prenyl-P-P-GlcNAc-ManNAc-P-Gro-(P-Gro)m-(Glc)n + peptidoglycan ⇌ a peptidoglycan-P-GlcNAc-ManNAc-P-Gro-(P-Gro)m(Glc)n + ditrans,octacis-undecaprenyl phosphate in the intracellular. MNXR64195_i (EC 2.7.8.-), no gene assigned.
- 2 4-amino-4-deoxy-alpha-L-arabinopyranosyl ditrans,octacis-undecaprenyl phosphate + Kdo2-lipid A(6-) ⇌ (beta-L-Ara4N)2-(KDO)2-lipid A(2-) + 2 ditrans,octacis-undecaprenyl phosphate in the intracellular. MNXR63857_i (EC 2.4.2.43), encoded by MetaCyc_GH6J_326_MONOMER.
- H(+) + a peptidoglycan dimer (meso-diaminopimelate containing) + Undecaprenyl diphosphate ⇌ 2 N-acetylmuramoyl-L-alanyl-D-glutamyl-meso-2,6-diaminopimelyl-D-alanyl-D-alanine-diphosphoundecaprenyl-N-acetylglucosamine in the intracellular. MNXR63920_i (EC 2.4.1.129), encoded by MetaCyc_GH6J_3121_MONOMER.
- ATP + double-stranded DNA ⇌ a negatively supercoiled DNA + ADP + phosphate in the intracellular. MNXR61838_i (EC 5.99.1.3), encoded by MetaCyc_GH6J_2633_MONOMER or MetaCyc_GH6J_6_MONOMER or MetaCyc_GH6J_8_MONOMER or MetaCyc_GH6J_2632_MONOMER.
- a negatively supercoiled DNA ⇌ a relaxed DNA in the intracellular. MNXR20040_i (EC 5.99.1.2), encoded by MetaCyc_GH6J_2633_MONOMER or MetaCyc_GH6J_750_MONOMER or MetaCyc_GH6J_1870_MONOMER or MetaCyc_GH6J_2519_MONOMER.
- H2O + 7H-purine ⇌ 2 H(+) + 8-hydroxypurine in the intracellular. MNXR23438_i, no gene assigned.
- H2O + a plant arabinogalactan type I ⇌ a galactotetraose in the intracellular. MNXR61729_i (EC 3.2.1.89), encoded by MetaCyc_GH6J_2977_MONOMER.
- an AP(apurinic or apyrimidinic) site created by glycosylic bond cleavage ⇌ a damaged DNA (purine or pyrimidine) in the intracellular. MNXR24139_i (EC 3.2.2.23), encoded by MetaCyc_GH6J_2551_MONOMER or MetaCyc_GH6J_1591_MONOMER.
- a peptidoglycan polymer ⇌ a peptidoglycan polymer with GlcNAc end + a peptidoglycan polymer with 1,6-anhydromuropeptide end in the intracellular. MNXR24217_i (EC 3.2.1.-), encoded by MetaCyc_GH6J_1594_MONOMER or MetaCyc_GH6J_3144_MONOMER.
- AMP + RNase II substrate with no poly-A tail ⇌ RNase II poly-A substrate mRNA in the intracellular. MNXR24324_i (EC 3.1.13.1), encoded by MetaCyc_GH6J_3643_MONOMER.
- H(+) + GMP(3-) + adenosylcobalamin 5'-phosphate ⇌ adenosylcobinamide-GDP + alpha-ribazole 5'-phosphate(2-) in the intracellular. MNXR11325_i (EC 2.7.8.26), encoded by MetaCyc_GH6J_1286_MONOMER.
- a protein with correct disulfide bonds ⇌ a protein with incorrect disulfide bonds in the intracellular. MNXR20038_i (EC 5.3.4.1), encoded by MetaCyc_GH6J_2549_MONOMER or MetaCyc_GH6J_3703_MONOMER or MetaCyc_GH6J_3897_MONOMER or MetaCyc_GH6J_4079_MONOMER.
- H2O + benzyl-6-hydroxy-2-cyclohexene-on-oyl ⇌ H(+) + benzyl alcohol + 6-hydroxy-2-cyclohexen-one-carboxylate in the intracellular. MNXR22022_i (EC 3.1.1.1), encoded by MetaCyc_GH6J_1202_MONOMER or MetaCyc_GH6J_2255_MONOMER.
- H2O + salicyl-6-hydroxy-2-cyclohexene-on-oyl ⇌ H(+) + salicyl alcohol + 6-hydroxy-2-cyclohexen-one-carboxylate in the intracellular. MNXR22021_i (EC 3.1.1.1), encoded by MetaCyc_GH6J_1202_MONOMER or MetaCyc_GH6J_2255_MONOMER.
- H(+) + a dolichyl phosphate + GDP-alpha-D-mannose ⇌ GDP(2-) + a dolichyl β-D-mannosyl phosphate in the intracellular. MNXR61591_i (EC 2.4.1.83), encoded by MetaCyc_GH6J_325_MONOMER.
- H(+) + guanosine 3',5'-bis(diphosphate) + AMP ⇌ ATP + GDP(2-) in the intracellular. MNXR55552_i (EC 2.7.6.5), encoded by MetaCyc_GH6J_3598_MONOMER.
- H2O + dGDP + an oxidized NrdH glutaredoxin-like protein ⇌ GDP(2-) + a reduced NrdH glutaredoxin-like protein in the intracellular. MNXR63988_i (EC 1.17.4.-), no gene assigned.
- CDP + an oxidized NrdH glutaredoxin-like protein ⇌ H2O + dCDP + a reduced NrdH glutaredoxin-like protein in the intracellular. MNXR62119_i (EC 1.17.4.-), no gene assigned.
- UDP + a reduced NrdH glutaredoxin-like protein ⇌ H2O + dUDP + an oxidized NrdH glutaredoxin-like protein in the intracellular. MNXR63986_i (EC 1.17.4.-), no gene assigned.
- H2O + dADP + an oxidized NrdH glutaredoxin-like protein ⇌ ADP + a reduced NrdH glutaredoxin-like protein in the intracellular. MNXR63987_i (EC 1.17.4.-), no gene assigned.
- ATP + cob(I)yrinate a,c-diamide ⇌ adenosylcob(III)yrinate a,c-diamide + triphosphate(4-) in the intracellular. MNXR62102_i (EC 2.5.1.17), encoded by MetaCyc_GH6J_1393_MONOMER.
- ADP + single-stranded DNA + phosphate ⇌ a supercoiled duplex DNA + ATP in the intracellular. MNXR63871_i, encoded by MetaCyc_GH6J_241_MONOMER or MetaCyc_GH6J_1304_MONOMER or MetaCyc_GH6J_1739_MONOMER or MetaCyc_GH6J_2896_MONOMER or MetaCyc_GH6J_4302_MONOMER or MetaCyc_GH6J_4901_MONOMER.
- H(+) + a kanamycin-3-phosphate + ADP ⇌ kanamycins + ATP in the intracellular. MNXR20475_i (EC 2.7.1.95), encoded by MetaCyc_GH6J_2236_MONOMER or MetaCyc_GH6J_3338_MONOMER or MetaCyc_GH6J_3339_MONOMER.
- 2 H(+) + (5R)-5,6-dihydro-5-(thymidin-7-yl)thymidine (in DNA) ⇌ thymidylyl-(3'-5')-thymidylate (in DNA) in the intracellular. MNXR21193_i (EC 4.1.99.14), encoded by MetaCyc_GH6J_2857_MONOMER.
- H2O + xyloglucan ⇌ a xyloglucan cellotetraose in the intracellular. MNXR49579_i (EC 3.2.1.-), encoded by MetaCyc_GH6J_2487_MONOMER.
- GlcNAc-1,6-anhMurNAc-L-Ala-γ-D-Glu-DAP-D-Ala + H2O ⇌ N-acetyl-β-D-glucosamine(anhydrous)-N-acetylmuramate + L-alanyl-gamma-D-glutamyl-meso-diaminopimelate-D-alanine in the intracellular. MNXR24228_i (EC 3.5.1.28), encoded by MetaCyc_GH6J_1735_MONOMER or MetaCyc_GH6J_1944_MONOMER or MetaCyc_GH6J_2455_MONOMER or MetaCyc_GH6J_3067_MONOMER or MetaCyc_GH6J_4224_MONOMER.
- N-acetylmuramoyl-L-ala-D-glu-(L)-meso-diaminopimelic acid -(L)-D-ala + H2O ⇌ meso-diaminopimelic acid-(L)-D-ala + N-acetylmuramoyl-L-ala-D-glu in the intracellular. MNXR19860_i (EC 3.4.19.11), encoded by MetaCyc_GH6J_1668_MONOMER.
- H2O + a (1->5)-α-L-arabinan oligosaccharide ⇌ beta-L-arabinofuranose in the intracellular. MNXR61714_i (EC 3.2.1.55), encoded by MetaCyc_GH6J_214_MONOMER or MetaCyc_GH6J_318_MONOMER or MetaCyc_GH6J_1758_MONOMER or MetaCyc_GH6J_2878_MONOMER.
- 3 H2O + enterobactin ⇌ 3 H(+) + 3 N-(2,3-dihydroxybenzoyl)-L-serinate in the intracellular. MNXR1900_i, encoded by MetaCyc_GH6J_2527_MONOMER or MetaCyc_GH6J_4844_MONOMER.
- 2 H2O + (2,3-dihydroxybenzoylserine)3 ⇌ 3 N-(2,3-dihydroxybenzoyl)-L-serinate in the intracellular. MNXR24357_i, encoded by MetaCyc_GH6J_2527_MONOMER or MetaCyc_GH6J_4844_MONOMER.
- H(+) + D-xylulose 5-phosphate(2-) + ADP ⇌ ATP + D-xylulose in the intracellular. MNXR5372_i (EC 2.7.1.17), encoded by MetaCyc_GH6J_4035_MONOMER.
- aldehydo-D-xylose ⇌ D-xylulose in the intracellular. MNXR32942_i (EC 5.3.1.5), encoded by MetaCyc_GH6J_1777_MONOMER or MetaCyc_GH6J_4036_MONOMER.
- D-galacturonate ⇌ D-tagaturonate in the intracellular. MNXR2850_i (EC 5.3.1.12), encoded by MetaCyc_GH6J_2041_MONOMER.
- peptidylproline (ω = 180) ⇌ peptidylproline (ω = 0) in the intracellular. MNXR49336_i (EC 5.2.1.8), encoded by MetaCyc_GH6J_63_MONOMER or MetaCyc_GH6J_1019_MONOMER or MetaCyc_GH6J_2791_MONOMER or MetaCyc_GH6J_3675_MONOMER.
- H2O + N-substituted aminoacyl-tRNA ⇌ an N-substituted amino acid + polynucleotide in the intracellular. MNXR61873_i (EC 3.1.1.29), encoded by MetaCyc_GH6J_39_MONOMER.
- H2O + beta-D-mannoside ⇌ beta-D-mannose + A in the intracellular. MNXR61703_i (EC 3.2.1.25), encoded by MetaCyc_GH6J_1776_MONOMER.
- H2O + myo-inositol monophosphate ⇌ myo-inositol + phosphate in the intracellular. MNXR37344_i (EC 3.1.3.25), encoded by MetaCyc_GH6J_717_MONOMER.
- myo-inositol + phosphate ⇌ 1D-myo-inositol (5)-monophosphate + H2O in the intracellular. MNXR62244_i (EC 3.1.3.25), encoded by MetaCyc_GH6J_717_MONOMER.
- H2O + 1D-myo-inositol 6-phosphate(2-) ⇌ myo-inositol + phosphate in the intracellular. MNXR58022_i (EC 3.1.3.25), encoded by MetaCyc_GH6J_717_MONOMER.
- H2O + 1D-myo-inositol (2) monophosphate ⇌ myo-inositol + phosphate in the intracellular. MNXR63326_i, no gene assigned.
- H2O + a [lipoyl-carrier protein] N6-lipoyl-L-lysine ⇌ lipoate + lipoylprotein in the intracellular. MNXR62751_i (EC 3.5.1.-), no gene assigned.
- a [lipoyl-carrier protein] N6-lipoyl-L-lysine + glycine cleavage system lipoyl carrier ⇌ a [glycine-cleavage complex H protein] N6-lipoyl-L-lysine + lipoylprotein in the intracellular. MNXR62752_i (EC 2.3.1.200), encoded by MetaCyc_GH6J_2810_MONOMER.
- AMP + a [glycine-cleavage complex H protein] N6-lipoyl-L-lysine ⇌ an apo glycine-cleavage complex H protein + lipoyl-AMP(1-) in the intracellular. MNXR62758_i (EC 2.7.7.63), no gene assigned.
- AMP + a [lipoyl-carrier protein] N6-lipoyl-L-lysine ⇌ lipoyl-AMP(1-) + lipoylprotein in the intracellular. MNXR63595_i (EC 2.7.7.63), encoded by MetaCyc_GH6J_552_MONOMER or MetaCyc_GH6J_705_MONOMER or MetaCyc_GH6J_1276_MONOMER or MetaCyc_GH6J_1464_MONOMER or MetaCyc_GH6J_1648_MONOMER or MetaCyc_GH6J_2049_MONOMER or MetaCyc_GH6J_2382_MONOMER or MetaCyc_GH6J_2980_MONOMER or MetaCyc_GH6J_3080_MONOMER or MetaCyc_GH6J_4060_MONOMER.
- H2O + pullulans ⇌ alpha-maltotriose in the intracellular. MNXR59098_i (EC 3.2.1.135, 3.2.1.41, 3.2.1.54), encoded by MetaCyc_GH6J_3521_MONOMER.
- a 1,6-β-D-glucan + H2O ⇌ a (1→6)-β-linked oligosaccharide in the intracellular. MNXR61723_i (EC 3.2.1.75), encoded by MetaCyc_GH6J_920_MONOMER.
- 2 H(+) + Polysaccharide + ferulate ⇌ feruloyl-polysaccharide + H2O in the intracellular. 4-hydroxy-3-methoxycinnamoyl-sugar hydrolase (EC 3.1.1.73), encoded by MetaCyc_GH6J_1651_MONOMER.
- a D-5-monosubstituted hydantoin ⇌ an L-5-monosubstituted hydantoin in the intracellular. D-5-monosubstituted-hydantoin racemase (EC 5.1.99.5), encoded by MetaCyc_GH6J_1433_MONOMER.
- a 3'-terminal unsaturated sugar + a 5'-phosphopolynucleotide ⇌ a DNA containing abasic site in the intracellular. MNXR20028_i (EC 4.2.99.18), encoded by MetaCyc_GH6J_2645_MONOMER.
- H2O + a tRNA precursor ⇌ mature tRNA + a single-stranded oligoribonucleotide in the intracellular. MNXR61653_i (EC 3.1.26.11), encoded by MetaCyc_GH6J_2553_MONOMER.
- H(+) + 6-O-(1-glycerylphosphonato)-N-acetyl-beta-D-mannosaminyl-(1->4)-N-acetyl-beta-D-glucosaminyl undecaprenyl diphosphate + CMP ⇌ N-acetyl-beta-D-mannosaminyl-(1->4)-N-acetyl-D-glucosaminyl undecaprenyl diphosphate + CDP-glycerol(2-) in the intracellular. MNXR64193_i (EC 2.7.8.-), no gene assigned.
- a prenyl-P-P-GlcNAc-ManNAc-P-Gro-(P-Gro)n + CDP-glycerol(2-) ⇌ a prenyl-P-P-GlcNAc-ManNAc-P-Gro-(P-Gro)n + CMP in the intracellular. MNXR24798_i (EC 2.7.8.12), no gene assigned.
- a prenyl-P-P-GlcNAc-ManNAc-P-Gro-(P-Gro)m-(Glc)n + UDP ⇌ a prenyl-P-P-GlcNAc-ManNAc-P-Gro-(P-Gro)n + UDP-D-glucose(2-) in the intracellular. MNXR64194_i (EC 2.4.1.52), no gene assigned.
- a tRNA pseudouridine55 ⇌ a tRNA uridine55 in the intracellular. MNXR9190_i (EC 5.4.99.25), encoded by MetaCyc_GH6J_1303_MONOMER or MetaCyc_GH6J_2628_MONOMER.
- DNA combined with exogenous DNA to form a recombinational junction ⇌ resolution of recombinational junction formation of two intact strands in the intracellular. MNXR19655_i (EC 3.1.22.4), encoded by MetaCyc_GH6J_3560_MONOMER or MetaCyc_GH6J_3616_MONOMER.
- H(+) + ADP + sphingosine-1-phosphate ⇌ sphingosine(1+) + ATP in the intracellular. MNXR34830_i, encoded by MetaCyc_GH6J_809_MONOMER or MetaCyc_GH6J_4793_MONOMER.
- beta-lactam + H2O ⇌ a substituted β-amino acid in the intracellular. beta-Lactamhydrolase (EC 3.5.2.6), encoded by MetaCyc_GH6J_4024_MONOMER or MetaCyc_GH6J_2401_MONOMER.
- H2O + adenosylcobalamin 5'-phosphate ⇌ adenosylcobalamin + phosphate in the intracellular. MNXR9339_i (EC 3.1.3.73), encoded by MetaCyc_GH6J_1279_MONOMER.
- D-lyxose ⇌ D-ribulose in the intracellular. MNXR61924_i (EC 5.3.1.3), encoded by MetaCyc_GH6J_2174_MONOMER.
- H(+) + ADP + L-ribulose 5-phosphate(2-) ⇌ ATP + L-ribulose in the intracellular. MNXR5448_i (EC 2.7.1.16), no gene assigned.
- L-ribulose ⇌ L-arabinopyranose in the intracellular. MNXR5440_i (EC 5.3.1.4), encoded by MetaCyc_GH6J_4198_MONOMER or MetaCyc_GH6J_4825_MONOMER.
- H(+) + ADP + a protein-L-tyrosine phosphate ⇌ ATP + a [protein]-L-tyrosine in the intracellular. MNXR19561_i (EC 2.7.10.1, 2.7.10.2), encoded by MetaCyc_GH6J_1117_MONOMER or MetaCyc_GH6J_1136_MONOMER.
- cleaved repressor LexA ⇌ repressor LexA in the intracellular. MNXR19906_i (EC 3.4.21.88), encoded by MetaCyc_GH6J_2560_MONOMER.
- H(+) + a purine diphosphate + adenosylcobinamide phosphate(1-) ⇌ a purine triphosphate + adenosylcobinamide in the intracellular. MNXR61609_i (EC 2.7.1.156), encoded by MetaCyc_GH6J_1285_MONOMER.
- H(+) + adenosylcobinamide + ADP + phosphate ⇌ 1-amino-propan-2-ol + ATP + adenosylcobyrate in the intracellular. MNXR61842_i (EC 6.3.1.10), encoded by MetaCyc_GH6J_1278_MONOMER.
- L-5-benzyl-hydantoin ⇌ D-5-benzyl-hydantoin in the intracellular. MNXR63743_i, encoded by MetaCyc_GH6J_1433_MONOMER.
- alpha-lactose ⇌ beta-(1->6)-galactobiose in the intracellular. MNXR63914_i (EC 3.2.1.-), encoded by MetaCyc_GH6J_592_MONOMER or MetaCyc_GH6J_593_MONOMER or MetaCyc_GH6J_594_MONOMER or MetaCyc_GH6J_637_MONOMER.
- N-acyl-D-glucosamine 6-phosphate ⇌ an N-acyl-D-mannosamine 6-phosphate in the intracellular. MNXR36979_i (EC 5.1.3.9), encoded by MetaCyc_GH6J_341_MONOMER.
- glycolaldehyde + 2-amino-6-(hydroxymethyl)-7,8-dihydropteridin-4-ol ⇌ 7,8-dihydromonapterin in the intracellular. MNXR62226_i (EC 4.1.2.25), encoded by MetaCyc_GH6J_69_MONOMER.
- single-stranded DNA ⇌ a short RNA Segment in the intracellular. MNXR63873_i (EC 2.7.7.-), encoded by MetaCyc_GH6J_1156_MONOMER or MetaCyc_GH6J_3158_MONOMER.
- H2O + mannan ⇌ mannotetraose in the intracellular. MNXR61726_i (EC 3.2.1.78), encoded by MetaCyc_GH6J_595_MONOMER or MetaCyc_GH6J_4343_MONOMER.
- (6R)-5,10-methenyltetrahydrofolate + ADP + phosphate ⇌ (6S)-5-formyltetrahydrofolate(2-) + ATP in the intracellular. MNXR2316_i (EC 6.3.3.2), no gene assigned.
- a (1->5)-α-L-arabinan oligosaccharide ⇌ an L-arabinan + H2O in the intracellular. MNXR19809_i (EC 3.2.1.99), encoded by MetaCyc_GH6J_791_MONOMER.
- a DNA containing a apyrimidinic site ⇌ a damaged DNA pyrimidine in the intracellular. MNXR24138_i (EC 4.2.99.18), encoded by MetaCyc_GH6J_2645_MONOMER.
- H(+) + N-acetyl-D-glucosamine 6-phosphate + ADP ⇌ N-acetyl-beta-D-glucosamine + ATP in the intracellular. MNXR20567_i (EC 2.7.1.59), encoded by MetaCyc_GH6J_184_MONOMER.
- 5-methyl-5,6,7,8-tetrahydromethanopterin + an oxidized factor F420 ⇌ a reduced cofactor F420 + 5,10-methylenetetrahydromethanopterin(3-) in the intracellular. MNXR20547_i (EC 1.5.99.11), encoded by MetaCyc_GH6J_2299_MONOMER or MetaCyc_GH6J_4789_MONOMER or MetaCyc_GH6J_4816_MONOMER.
- H2O + a (1→4)-β-D-xylan ⇌ xylotetraose in the intracellular. MNXR61727_i (EC 3.2.1.8), encoded by MetaCyc_GH6J_4656_MONOMER or MetaCyc_GH6J_4814_MONOMER or MetaCyc_GH6J_959_MONOMER or MetaCyc_GH6J_1651_MONOMER or MetaCyc_GH6J_2267_MONOMER.
- H2O + xylotetraose ⇌ beta-D-xylose in the intracellular. MNXR61705_i (EC 3.2.1.37), encoded by MetaCyc_GH6J_791_MONOMER or MetaCyc_GH6J_1757_MONOMER or MetaCyc_GH6J_2268_MONOMER or MetaCyc_GH6J_1650_MONOMER or MetaCyc_GH6J_3074_MONOMER or MetaCyc_GH6J_4684_MONOMER.
- a DNA segment ⇌ a DNA segment in reverse orientation in the intracellular. MNXR24194_i (EC 5.99.1.-), encoded by MetaCyc_GH6J_1954_MONOMER.
- H2O + Asn-tRNA(Asn) ⇌ 2 H(+) + L-asparagine zwitterion + tRNA(Asn) in the intracellular. MNXR62606_i (EC 3.1.1.29), encoded by MetaCyc_GH6J_39_MONOMER.
- an insertion sequence element IS30 ⇌ an insertion sequence IS30 with integrated transposon in the intracellular. MNXR24206_i (EC 2.7.7.-), encoded by MetaCyc_GH6J_532_MONOMER or MetaCyc_GH6J_980_MONOMER or MetaCyc_GH6J_1056_MONOMER or MetaCyc_GH6J_1185_MONOMER or MetaCyc_GH6J_2166_MONOMER or MetaCyc_GH6J_2252_MONOMER or MetaCyc_GH6J_2253_MONOMER or MetaCyc_GH6J_2319_MONOMER or MetaCyc_GH6J_2371_MONOMER or MetaCyc_GH6J_2372_MONOMER or MetaCyc_GH6J_2569_MONOMER or MetaCyc_GH6J_2583_MONOMER or MetaCyc_GH6J_2725_MONOMER or MetaCyc_GH6J_2917_MONOMER or MetaCyc_GH6J_3013_MONOMER or MetaCyc_GH6J_3014_MONOMER or MetaCyc_GH6J_3052_MONOMER or MetaCyc_GH6J_3299_MONOMER or MetaCyc_GH6J_3301_MONOMER or MetaCyc_GH6J_3305_MONOMER or MetaCyc_GH6J_4186_MONOMER or MetaCyc_GH6J_4187_MONOMER or MetaCyc_GH6J_4193_MONOMER.
- 2 plastoquinol-9 + 9,9',15-tri-cis-zeta-carotene ⇌ 2 plastoquinone-9 + 15-cis-phytoene in the intracellular. MNXR21412_i (EC 1.3.5.5), encoded by MetaCyc_GH6J_4506_MONOMER.
- ADP-D-ribosyl-(dinitrogen reductase) ⇌ a dinitrogen reductase + ADP-D-ribose in the intracellular. MNXR19817_i (EC 3.2.2.24), encoded by MetaCyc_GH6J_3327_MONOMER.
- H2O + arsenite(1-) + an oxidized glutaredoxin ⇌ a reduced glutaredoxin + arsenate(2-) in the intracellular. MNXR24028_i (EC 1.20.4.1), encoded by MetaCyc_GH6J_4127_MONOMER.
- glycine + L-tyrosine zwitterion + L-aspartate(1-) + L-lysinium(1+) + L-threonine zwitterion + L-isoleucine zwitterion + L-leucine zwitterion + L-valine zwitterion + L-argininium(1+) + L-asparagine zwitterion + glutamate(1-) + L-glutamine zwitterion + L-proline + L-histidine zwitterion + L-alanine zwitterion + L-serine + L-cysteine zwitterion + L-methionine zwitterion + L-phenylalanine + L-tryptophan zwitterion + AMP + GMP(3-) + CMP + UMP(2-) + dAMP + dGMP(2-) + dCMP(2-) + dTMP + glycogen + ATP → ADP + phosphate + biomass in the biomass. BIOMASS_REACTION, no gene assigned.
- an oligosaccharide with 4-deoxy-6-O-methyl-α-D-galact-4-enuronate end + a pectin ⇌ a pectin in the intracellular. MNXR36968_i (EC 4.2.2.10), encoded by MetaCyc_GH6J_1375_MONOMER.
- H2O + beta-D-fructofuranoside ⇌ beta-D-fructofuranose + beta-D-fructofuranoside in the intracellular. MNXR63848_i (EC 3.2.1.26), encoded by MetaCyc_GH6J_680_MONOMER or MetaCyc_GH6J_281_MONOMER or MetaCyc_GH6J_4139_MONOMER.
- H2O + a homogalacturonan ⇌ a homogalacturonan in the intracellular. MNXR22498_i (EC 3.2.1.15), encoded by MetaCyc_GH6J_3077_MONOMER.
- polypeptide ⇌ 2 polypeptide in the intracellular. MNXR19827_i (EC 3.4.11.-, 3.4.11.2, 3.4.21.-), encoded by MetaCyc_GH6J_2038_MONOMER or MetaCyc_GH6J_4891_MONOMER or MetaCyc_GH6J_108_MONOMER.
- H(+) + 5-(methylsulfanyl)-2,3-dioxopentyl phosphate(2-) ⇌ 5-(methylsulfanyl)-2,3-dioxopentyl phosphate(2-) in the intracellular. MNXR20759_i (EC 5.3.2.5), no gene assigned.
- ATP + long chain polyphosphate ⇌ long chain polyphosphate + ADP in the intracellular. MNXR20651_i (EC 2.7.4.1), encoded by MetaCyc_GH6J_2202_MONOMER or MetaCyc_GH6J_3869_MONOMER.
- H2O + long chain polyphosphate ⇌ long chain polyphosphate + phosphate in the intracellular. MNXR20341_i (EC 3.6.1.11), encoded by MetaCyc_GH6J_3868_MONOMER.
- H2O + a phosphoprotein ⇌ protein polypeptide chain + phosphate in the intracellular. Phosphoprotein phosphohydrolase (EC 3.1.3.16), encoded by MetaCyc_GH6J_53_MONOMER or MetaCyc_GH6J_2904_MONOMER or MetaCyc_GH6J_3845_MONOMER.
- ATP + protein polypeptide chain ⇌ a phosphoprotein + ADP in the intracellular. ATP:protein phosphotransferase (EC 2.7.1.13, 2.7.11.1, 2.7.11.10, 2.7.11.11, 2.7.11.12, 2.7.11.13, 2.7.11.17, 2.7.11.21, 2.7.11.22, 2.7.11.24, 2.7.11.25, 2.7.11.30, 2.7.11.8, 2.7.11.9, 2.7.12.1, 2.7.12.2), encoded by MetaCyc_GH6J_2546_MONOMER or MetaCyc_GH6J_3514_MONOMER or MetaCyc_GH6J_55_MONOMER or MetaCyc_GH6J_452_MONOMER or MetaCyc_GH6J_1426_MONOMER or MetaCyc_GH6J_2903_MONOMER or MetaCyc_GH6J_4000_MONOMER.